Reactions with no subsystem in an organism or community that the file does not name (part 2 of 2)
Subsystem of iCyn731 (Fxe/biomodels), a genome-scale metabolic model of an organism or community that the file does not name. It holds 299 reactions and 161 genes.

114. Lysophospholipase L1 (2-acylglycerophosphoglycerol, n-C18:1) (periplasm) (rxn08816), EC 3.1.1.5
   H2O + 1-Acyl-sn-glycero-3-phosphoglycerol octadec-11-enoyl ⇌ H+ + octadecenoate + Glycerophosphoglycerol  (cytosol)
   Genes: (Cyan7425_3067) and (Cyan7425_4116)

115. Lysophospholipase L1 (2-acylglycerophosphoglycerol, n-C14:0) (periplasm) (rxn08811), EC 3.1.1.5
   H2O + 1-Acyl-sn-glycero-3-phosphoglycerol tetradecanoyl ⇌ H+ + Myristic acid + Glycerophosphoglycerol  (cytosol)
   Genes: (Cyan7425_3067) and (Cyan7425_4116)

116. Lysophospholipase L1 (2-acylglycerophosphoglycerol, n-C14:1) (periplasm) (rxn08812), EC 3.1.1.5
   H2O + 1-Acyl-sn-glycero-3-phosphoglycerol tetradec-7-enoyl ⇌ H+ + tetradecenoate + Glycerophosphoglycerol  (cytosol)
   Genes: (Cyan7425_3067) and (Cyan7425_4116)

117. Lysophospholipase L1 (2-acylglycerophosphoglycerol, n-C16:1) (periplasm) (rxn08814), EC 3.1.1.5
   H2O + 1-Acyl-sn-glycero-3-phosphoglycerol hexadec-9-enoyl ⇌ H+ + hexadecenoate + Glycerophosphoglycerol  (cytosol)
   Genes: (Cyan7425_3067) and (Cyan7425_4116)

118. Lysophospholipase L1 (2-acylglycerophosphoglycerol, n-C18:0) (periplasm) (rxn08815), EC 3.1.1.5
   H2O + 1-Acyl-sn-glycero-3-phosphoglycerol octadecanoyl ⇌ H+ + ocdca + Glycerophosphoglycerol  (cytosol)
   Genes: (Cyan7425_3067) and (Cyan7425_4116)

119. Lysophospholipase L2 (2-acylglycerophosphoglycerol, n-C18:0) (rxn08850), EC 3.1.1.5
   H2O + 2-Acyl-sn-glycero-3-phosphoglycerol octadecanoyl ⇌ H+ + ocdca + Glycerophosphoglycerol  (cytosol)
   Genes: (Cyan7425_3067) and (Cyan7425_4116)

120. Lysophospholipase L2 (2-acylglycerophosphoglycerol, n-C12:0) (rxn08845), EC 3.1.1.5
   H2O + 2-Acyl-sn-glycero-3-phosphoglycerol dodecanoyl ⇌ H+ + ddca + Glycerophosphoglycerol  (cytosol)
   Genes: (Cyan7425_3067) and (Cyan7425_4116)

121. Lysophospholipase L2 (2-acylglycerophosphoglycerol, n-C14:0) (rxn08846), EC 3.1.1.5
   H2O + 2-Acyl-sn-glycero-3-phosphoglycerol tetradecanoyl ⇌ H+ + Myristic acid + Glycerophosphoglycerol  (cytosol)
   Genes: (Cyan7425_3067) and (Cyan7425_4116)

122. Lysophospholipase L2 (2-acylglycerophosphoglycerol, n-C16:1) (rxn08849), EC 3.1.1.5
   H2O + 2-Acyl-sn-glycero-3-phosphoglycerol hexadec-9-enoyl ⇌ H+ + hexadecenoate + Glycerophosphoglycerol  (cytosol)
   Genes: (Cyan7425_3067) and (Cyan7425_4116)

123. Lysophospholipase L2 (2-acylglycerophosphoglycerol, n-C18:1) (rxn08851), EC 3.1.1.5
   H2O + 2-Acyl-sn-glycero-3-phosphoglycerol octadec-11-enoyl ⇌ H+ + octadecenoate + Glycerophosphoglycerol  (cytosol)
   Genes: (Cyan7425_3067) and (Cyan7425_4116)

124. fatty-acid--CoA ligase (octadecenoate) (rxn09448), EC 6.2.1.3
   H+ + ATP + CoA + octadecenoate → PPi + AMP + Octadecenoyl-CoA  (cytosol)
   Genes: Cyan7425_1330 or Cyan7425_2876 or Cyan7425_4979 or Cyan7425_0001 or Cyan7425_3066

125. Oleoyl-CoA desaturase (n-C18:1CoA -> n-C18:2CoA) (rxn09457), EC 1.14.19.1
   O2 + H+ + NADPH + Octadecenoyl-CoA → 2 H2O + NADP + Octadecynoyl-CoA  (cytosol)
   Genes: Cyan7425_2875 or Cyan7425_2875 or Cyan7425_4595 or Cyan7425_4595

126. fatty-acid--CoA ligase (hexadecenoate), peroxisomal (rxn09450), EC 6.2.1.3
   H+ + ATP + CoA + hexadecenoate → PPi + AMP + Hexadecenoyl-CoA  (cytosol)
   Genes: Cyan7425_1330 or Cyan7425_2876 or Cyan7425_4979 or Cyan7425_0001 or Cyan7425_3066

127. fatty-acid--CoA ligase (tetradecenoate), peroxisomal (rxn09451), EC 6.2.1.3
   H+ + ATP + CoA + tetradecenoate ⇌ PPi + AMP + Tetradecenoyl-CoA  (cytosol)
   Genes: Cyan7425_1330 or Cyan7425_2876 or Cyan7425_4979 or Cyan7425_0001 or Cyan7425_3066

128. Octadecanoyl-ACP desaturase (n-C18:0ACP -> n-C18:1ACP) (DESAT181_ACP), EC 1.14.19.2
   O2 + H+ + NADPH + Stearoyl-[acyl-carrier protein] → 2 H2O + NADP + Octadecenoyl-ACP  (cytosol)
   Genes: Cyan7425_4777 or Cyan7425_4812 or Cyan7425_2880

129. Octadecenoyl-ACP desaturase (n-C18:1ACP -> n-C18:2ACP) (DESAT182_ACP)
   O2 + H+ + NADPH + Octadecenoyl-ACP → 2 H2O + NADP + Octadecynoyl-ACP  (cytosol)
   Genes: Cyan7425_4259

130. Octadecynoyl-ACP desaturase (n-C18:2ACP -> n-C18:3ACP) (DESAT183_ACP)
   O2 + H+ + NADPH + Octadecynoyl-ACP → 2 H2O + NADP + alpha-Linolenoyl-ACP  (cytosol)
   Genes: Cyan7425_3182

131. ATP:D-fructose 6-phosphotransferase (rxn00547), EC 2.7.1.4
   ATP + D-Fructose → ADP + D-fructose-6-phosphate  (cytosol)
   Genes: Cyan7425_1030

132. D-Mannose-6-phosphate ketol-isomerase (rxn00559), EC 5.3.1.8
   D-mannose-6-phosphate ⇌ D-fructose-6-phosphate  (cytosol)
   Genes: Cyan7425_3828

133. D-Glucose-6-phosphate ketol-isomerase (rxn00558), EC 5.3.1.9
   D-glucose-6-phosphate ⇌ D-fructose-6-phosphate  (cytosol)
   Genes: Cyan7425_0747

134. Glu-tRNA(Gln):L-glutamine amido-ligase(ADP-forming) (rxn06520), EC 6.3.5.7
   ATP + L-Glutamine + Glu-tRNA(Gln) → L-Glutamate + H+ + ADP + Phosphate + Gln-tRNA(Gln)  (cytosol)
   Genes: Cyan7425_1438 and Cyan7425_0551 and Cyan7425_2535

135. Glycerone phosphate phosphohydrolase (alkaline optimum) (rxn00743), EC 3.1.3.1
   H2O + Glycerone-phosphate → H+ + Phosphate + Glycerone  (cytosol)
   Genes: Cyan7425_1644 and Cyan7425_1386

136. 3-Phospho-D-glyceroyl phosphate phosphohydrolase (rxn01103), EC 3.6.1.7
   H2O + 1,3-Bisphospho-D-glycerate → 2 H+ + Phosphate + 3-Phosphoglycerate  (cytosol)
   Genes: Cyan7425_4329

137. ATP maintenance (ATPm), EC 3.6.1.15
   H2O + ATP → H+ + ADP + Phosphate  (cytosol)
   Genes: Cyan7425_4468

138. erythro ethyl malate dehydrogenase (rxn00735b), EC 1.1.1.85
   NAD + 2-Ethyl-3-hydroxysuccinate ⇌ NADH + CO2 + 2-Oxovalerate  (cytosol)
   Genes: Cyan7425_2577

139. Propanol dehydrogenase (rxn02527b), EC 1.1.1.2
   NADH + H+ + Propanal ⇌ NAD + Optal  (cytosol)
   Genes: Cyan7425_3850 or Cyan7425_4034

140. rxn02527p, EC 1.1.1.-
   NADH + H+ + Propanal ⇌ NAD + Optal  (cytosol)
   Genes: Cyan7425_3850

141. rxn02528p, EC 1.1.1.-
   H+ + NADPH + Propanal ⇌ NADP + Optal  (cytosol)
   Genes: Cyan7425_3850

142. N-Acetylmuramoyl-Ala amidohydrolase (rxn02875), EC 3.5.1.28
   H2O + N-Acetylmuramoyl-Ala → L-Alanine + N-Acetyl-D-muramoate  (cytosol)
   Genes: Cyan7425_4727 or Cyan7425_0724 or Cyan7425_1825

143. biotin synthase (ala-L producing) (rxn10089)
   Dethiobiotin + L-Cysteine ⇌ L-Alanine + 2 H+ + BIOT  (cytosol)
   Genes: Cyan7425_1531 and (Cyan7425_3416 or Cyan7425_2362 or Cyan7425_3442 or Cyan7425_5030)

144. Dethiobiotin:sulfur sulfurtransferase (rxn00796), EC 2.8.1.6
   Dethiobiotin + 2 S ⇌ BIOT + H2S  (cytosol)
   Genes: Cyan7425_1531

145. arsenate reductase (rxn08171), EC 1.20.4.1
   2 H+ + 2 GSH + Arsenate → H2O + Oxidized glutathione + Arsenite  (cytosol)
   Genes: Cyan7425_0666

146. 4a-hydroxytetrahydrobiopterin dehydratase (rxn13714), EC 4.2.1.96
   O2 + NH3 + (6R)-6-(L-erythro-1,2-Dihydroxypropyl)-5,6,7,8-tetrahydro-4a-hydroypterin → 2 H2O + Dihydrobiopterin  (cytosol)
   Genes: Cyan7425_2038

147. polyphosphate kinase (rxn00104), EC 2.7.4.1
   ATP + PPi → ADP + Triphosphate  (cytosol)
   Genes: Cyan7425_1977

148. Triphosphate phosphohydrolase (rxn00106), EC 3.6.1.1
   H2O + Triphosphate → PPi + Phosphate  (cytosol)
   Genes: Cyan7425_1645

149. Plastoquinol:oxidized-plastocyanin oxidoreductase (rxn12059), EC 1.10.9.1
   2 Oxidized plastocyanin + Plastoquinol-9 ⇌ Plastoquinone A + 2 Reduced plastocyanin  (cytosol)
   Genes: Cyan7425_1419

150. O-Succinylbenzoyl-CoA 1,4-dihydroxy-2-naphthoate-lyase (rxn02898), EC 4.1.3.36
   Succinylbenzoyl-CoA → CoA + 1-4-Dihydroxy-2-naphthoate  (cytosol)
   Genes: Cyan7425_4674

151. all-trans-nonaprenyl-diphosphate synthase [geranyl-diphosphate specific] (SDPSYN), EC 2.5.1.84
   Geranyldiphosphate + 7 Isopentenyldiphosphate → 7 PPi + Solanesyl diphosphate  (cytosol)
   Genes: Cyan7425_4840

152. homogentisate solanyltransferase (HMST)
   H+ + Homogentisate + Solanesyl diphosphate ⇌ PPi + CO2 + 2-methyl-6-solanyl-1,4-benzoquinone  (cytosol)
   Genes: Cyan7425_0726

153. precorrin-6Y C5,15-methyltransferase (decarboxylating) (rxn04051), EC 2.1.1.132
   2 S-Adenosyl-L-methionine + Cobalt-precorrin 6B ⇌ H+ + CO2 + 2 S-Adenosyl-homocysteine + Cobalt-precorrin 8  (cytosol)
   Genes: Cyan7425_1286

154. precorrin-5 C1-methyltransferase (rxn04049), EC 2.1.1.-
   H2O + S-Adenosyl-L-methionine + Cobalt-precorrin 5 ⇌ 2 H+ + S-Adenosyl-homocysteine + Acetaldehyde + Cobalt-precorrin 6  (cytosol)
   Genes: Cyan7425_3376 or Cyan7425_1836 or Cyan7425_0295 or Cyan7425_4009 or Cyan7425_2785

155. S-Adenosyl-L-methionine:O-demethylpuromycin O-methyltransferase (rxn02595), EC 2.1.1.38
   S-Adenosyl-L-methionine + O-Demethylpuromycin ⇌ H+ + S-Adenosyl-homocysteine + Puromycin  (cytosol)
   Genes: Cyan7425_0692

156. S-Adenosyl-L-methionine:protein-L-isoaspartate O-methyltransferase (rxn06614), EC 2.1.1.77
   S-Adenosyl-L-methionine + Protein L-isoaspartate ⇌ S-Adenosyl-homocysteine + Protein L-isoaspartate methyl ester  (cytosol)
   Genes: Cyan7425_2655

157. S-Adenosyl-L-methionine:tRNA (guanine-N7-)-methyltransferase (rxn11550), EC 2.1.1.33
   S-Adenosyl-L-methionine + tRNA guanine ⇌ S-Adenosyl-homocysteine + tRNA containing N7-methylguanine  (cytosol)
   Genes: Cyan7425_3673

158. dITP phosphohydrolase (rxn09011), EC 3.6.1.15
   H2O + dITP → H+ + Phosphate + dIDP  (cytosol)
   Genes: Cyan7425_4468

159. dGTP phosphohydrolase (rxn09516), EC 3.6.1.15
   H2O + dGTP → H+ + Phosphate + dGDP  (cytosol)
   Genes: Cyan7425_4468

160. guanylate kinase (GMP:dATP) (rxn09562), EC 2.7.4.8
   GMP + dATP → GDP + dADP  (cytosol)
   Genes: Cyan7425_4124

161. glycogen synthase (ADPGlc) (rxn13643), EC 2.4.1.21
   5 ADPglucose → 5 H+ + 5 ADP + Amylose  (cytosol)
   Genes: Cyan7425_5037 or Cyan7425_1960

162. 1,4-alpha-glucan branching enzyme (rxn09399), EC 2.4.1.18
   Amylose → Glycogen  (cytosol)
   Genes: Cyan7425_0536 or Cyan7425_4120

163. Adenosine 3',5'-bisphosphate 3'(2')-phosphohydrolase (rxn00137), EC 3.1.3.7
   H2O + Adenosine 3-5-bisphosphate → H+ + AMP + Phosphate  (cytosol)
   Genes: Cyan7425_1058

164. (R)-2-Methylmalate hydro-lyase (CIMAHL), EC 4.2.1.35
   Citramalate ⇌ H2O + Citraconate  (cytosol)
   Genes: Cyan7425_1136 and Cyan7425_1327

165. 2-Acetolactate methylmutase (rxn02187), EC 1.1.1.86
   ALCTT ⇌ 2-Oxo-3-hydroxyisovalerate  (cytosol)
   Genes: Cyan7425_1343

166. Cyanophycin monomer synthesis (MonoCphS)
   L-Aspartate + ATP + L-Arginine → ADP + Phosphate + L-arginine-L-aspartate monomer of cyanophycin  (cytosol)
   Genes: Cyan7425_4852

167. Cyanophycin synthase (L-aspartate adding) (CphSAsp)
   L-Aspartate + ATP + L-arginine-L-aspartate monomer of cyanophycin → ADP + Phosphate + Cyanophycin monomer with aspartate  (cytosol)
   Genes: Cyan7425_4852

168. Cyanophycin synthase (L-arginine adding) (CphSArg)
   ATP + L-Arginine + Cyanophycin monomer with aspartate → H+ + ADP + Phosphate + Cyanophycin dimer  (cytosol)
   Genes: Cyan7425_4852

169. Cyanophycinase (CGPase)
   H2O + Cyanophycin dimer → 2 L-arginine-L-aspartate monomer of cyanophycin  (cytosol)
   Genes: Cyan7425_4853

170. Methyltransferase (rxn11944), EC 2.1.1.-
   S-Adenosyl-L-methionine + Tetrahydropteroyltri-L-glutamate → H+ + S-Adenosyl-homocysteine + 5-Methyltetrahydropteroyltri-L-glutamate  (cytosol)
   Genes: Cyan7425_3376 or Cyan7425_1836 or Cyan7425_0295 or Cyan7425_4009 or Cyan7425_2785

171. Hydrogenobyrinate a,c diamide synthase (rxn11544)
   H2O + 2 ATP + 2 L-Glutamine + Hydrogenobyrinate → 2 L-Glutamate + H+ + PPi + 2 ADP + Hydrogenobyrinate diamide  (cytosol)
   Genes: Cyan7425_2994

172. Heme A synthase (rxn12825)
   H2O + hemeO → 4 H+ + hemeA  (cytosol)
   Genes: Cyan7425_1210

173. Nucleoside triphosphate pyrophosphorylase (datp) (rxn09013), EC 3.6.1.-
   H2O + dATP → H+ + PPi + dAMP  (cytosol)
   Genes: Cyan7425_2032

174. Nucleoside triphosphate pyrophosphorylase (dttp) (rxn09014), EC 3.6.1.-
   H2O + TTP → H+ + PPi + dTMP  (cytosol)
   Genes: Cyan7425_2032

175. phosphoribosylaminoimidazole carboxylase (ATP-dependent) (rxn10053)
   H2O + ATP + CO2 + AIR → 2 H+ + ADP + Phosphate + 5'-Phosphoribosyl-4-carboxy-5-aminoimidazole  (cytosol)
   Genes: Cyan7425_4292 and Cyan7425_5169

176. 4-amino-5-hydroxymethyl-2-methylpyrimidine synthetase (rxn09997)
   H2O + AIR → 0.5 O2 + 2 H+ + Phosphate + Glycolaldehyde + Toxopyrimidine  (cytosol)
   Genes: Cyan7425_3220

177. O-Succinyl-L-homoserine succinate-lyase (adding cysteine) (rxn01816), EC 2.5.1.48
   Succinate + Cytidine → L-Cysteine + O-Succinyl-L-homoserine  (cytosol)
   Genes: Cyan7425_2860

178. thiazole phosphate synthesis (rxn09310)
   ATP + L-Cysteine + 1-deoxy-D-xylulose5-phosphate + L-Tyrosine → H2O + L-Alanine + H+ + PPi + AMP + CO2 + 4-Methyl-5--2-phosphoethyl-thiazole + 4-Hydroxy-benzylalcohol  (cytosol)
   Genes: Cyan7425_1639

179. Propanoyl-CoA:acetyl-CoA C-acyltransferase (rxn03288), EC 2.3.1.16
   Propionyl-CoA + Chenodeoxyglycocholoyl-CoA ⇌ CoA + 3alpha,7alpha-Dihydroxy-5beta-24-oxocholestanoyl-CoA  (cytosol)
   Genes: Cyan7425_3064 or Cyan7425_4054

180. (3R)-3-Hydroxyacyl-CoA hydro-lyase (rxn06347), EC 4.2.1.17
   (R)-3-Hydroxyacyl-CoA ⇌ H2O + cis-2,3-Dehydroacyl-CoA  (cytosol)
   Genes: Cyan7425_3065

181. 3-hydroxyacyl-CoA dehydratase (3-hydroxyoctadecanoyl-CoA) (rxn08413), EC 4.2.1.17
   (S)-3-Hydroxyoctadecanoyl-CoA ⇌ H2O + (2E)-Octadecenoyl-CoA  (cytosol)
   Genes: Cyan7425_3065

182. acyl-CoA dehydrogenase (octadecanoyl-CoA) (rxn08053), EC 1.3.99.3
   FADH2 + (2E)-Octadecenoyl-CoA → FAD + strcoa  (cytosol)
   Genes: Cyan7425_1173

183. stearoyl-CoA desaturase (n-C18:0CoA -> n-C18:1CoA) (rxn09458), EC 1.14.19.1
   O2 + H+ + NADPH + strcoa → 2 H2O + NADP + Octadecenoyl-CoA  (cytosol)
   Genes: Cyan7425_2875 or Cyan7425_2875 or Cyan7425_4595 or Cyan7425_4595

184. 3-hydroxyacyl-CoA dehydratase (3-hydroxyhexacosyl-CoA), peroxisomal (rxn09473), EC 4.2.1.17
   H2O + trans-Hexacos-2-enoyl-CoA ⇌ (S)-3-Hydroxyhexacosyl-CoA  (cytosol)
   Genes: Cyan7425_3065

185. 3-hydroxyacyl-CoA dehydrogenase (3-oxohexacosyl-CoA), peroxisomal (rxn09461), EC 1.1.1.35
   NAD + (S)-3-Hydroxyhexacosyl-CoA ⇌ NADH + H+ + 3-Oxohexacosyl-CoA  (cytosol)
   Genes: Cyan7425_3065

186. acetyl-CoA acyltransferase (tetracosanoyl-CoA), peroxisomal (rxn09480), EC 2.3.1.16
   CoA + 3-Oxohexacosyl-CoA ⇌ Acetyl-CoA + Lignoceroyl-CoA  (cytosol)
   Genes: Cyan7425_3064 or Cyan7425_4054

187. 3-ketoacyl-CoA thiolase (rxn08767), EC 2.3.1.16
   CoA + 3-Oxostearoyl-CoA ⇌ Acetyl-CoA + Palmitoyl-CoA  (cytosol)
   Genes: Cyan7425_3064 or Cyan7425_4054

188. Palmitoyl-CoA desaturase (n-C16:0CoA -> n-C16:1CoA) (rxn09459), EC 1.14.19.1
   O2 + H+ + NADPH + Palmitoyl-CoA → 2 H2O + NADP + Hexadecenoyl-CoA  (cytosol)
   Genes: Cyan7425_2875 or Cyan7425_2875 or Cyan7425_4595 or Cyan7425_4595

189. 3-Hydroxy-2-methylpropanoate:NAD+ oxidoreductase (rxn01480), EC 1.1.1.35
   NAD + 3-Hydroxyisobutyrate ⇌ NADH + H+ + 3-Oxo-2-methylpropanoate  (cytosol)
   Genes: Cyan7425_3065

190. 3-hydroxyacyl-CoA dehydrogenase (3-oxooctadecanoyl-CoA) (rxn08700), EC 1.1.1.35
   NAD + (S)-3-Hydroxyoctadecanoyl-CoA ⇌ NADH + H+ + 3-Oxostearoyl-CoA  (cytosol)
   Genes: Cyan7425_3065

191. 1-(1-Alkenyl)-sn-glycero-3-phosphocholine acylhydrolase (rxn03102), EC 3.1.1.5
   H2O + 1-Alkenylglycerophosphocholine → H+ + Glycerophosphocholine + Alkenate  (cytosol)
   Genes: (Cyan7425_3067) and (Cyan7425_4116)

192. Lysophospholipase L1 (2-acylglycerophosphotidate, n-C14:1) (periplasm) (rxn08798), EC 3.1.1.5
   H2O + 1-tetradec-7-enoyl-sn-glycerol 3-phosphate → H+ + Glycerol-3-phosphate + tetradecenoate  (cytosol)
   Genes: (Cyan7425_3067) and (Cyan7425_4116)

193. Lysophospholipase L2 (2-acylglycerophosphotidate, n-C14:1) (rxn08819), EC 3.1.1.5
   H2O + 2-tetradec-7-enoyl-sn-glycerol 3-phosphate → H+ + Glycerol-3-phosphate + tetradecenoate  (cytosol)
   Genes: (Cyan7425_3067) and (Cyan7425_4116)

194. Lysophospholipase L2 (2-acylglycerophosphoethanolamine, n-C14:1) (rxn08840), EC 3.1.1.5
   H2O + 2-Acyl-sn-glycero-3-phosphoethanolamine tetradec-7-enoyl → H+ + Glycerophosphoethanolamine + tetradecenoate  (cytosol)
   Genes: (Cyan7425_3067) and (Cyan7425_4116)

195. Lysophospholipase L2 (2-acylglycerophosphoglycerol, n-C14:1) (rxn08847), EC 3.1.1.5
   H2O + 2-Acyl-sn-glycero-3-phosphoglycerol tetradec-7-enoyl → H+ + tetradecenoate + Glycerophosphoglycerol  (cytosol)
   Genes: (Cyan7425_3067) and (Cyan7425_4116)

196. Glycerol-ester acylhydrolase (rxn00984), EC 3.1.1.23
   H2O + 2-Glyceride ⇌ H+ + Glycerol + Carboxylic acid  (cytosol)
   Genes: Cyan7425_3067

197. rxn03282, EC 1.1.1.1
   NAD + 5beta-Cholestane-3alpha,7alpha,26-triol ⇌ NADH + H+ + 3alpha,7alpha-Dihydroxy-5beta-cholestan-26-al  (cytosol)
   Genes: Cyan7425_4050

198. Secondary_alcohol:NAD+ oxidoreductase (rxn05872), EC 1.1.1.1
   NAD + Secondary alcohol ⇌ NADH + H+ + Ketone  (cytosol)
   Genes: Cyan7425_4050

199. Secondary_alcohol:NAD+ oxidoreductase (rxn14386), EC 1.1.1.1
   NAD + R-CHOH-R' ⇌ NADH + H+ + R-CO-R'  (cytosol)
   Genes: Cyan7425_4050

200. tRNA-uridine uracilmutase (rxn06298), EC 5.4.99.12
   tRNA uridine → tRNA pseudouridine  (cytosol)
   Genes: Cyan7425_1318

201. cis-stilbene-oxide hydrolase (rxn07444), EC 3.3.2.9
   H2O + cis-Stilbene oxide ⇌ (+)-(1R,2R)-1,2-Diphenylethane-1,2-diol  (cytosol)
   Genes: Cyan7425_0214

202. 7,8-Dihydrobiopterin:NADP+ oxidoreductase (rxn02132), EC 1.1.1.153
   NADP + 7,8-Dihydrobiopterin ⇌ H+ + NADPH + Sepiapterin  (cytosol)
   Genes: Cyan7425_0401

203. L-iditol:NAD+ 2-oxidoreductase (rxn04943), EC 1.1.1.14
   NAD + L-Iditol ⇌ NADH + H+ + L-Sorbose  (cytosol)
   Genes: Cyan7425_0626 or Cyan7425_1170 or Cyan7425_3872

204. L-sorbitol dehydrogenase (L-sorbose-producing) (rxn09395), EC 1.1.1.14
   NAD + D-Gulitol ⇌ NADH + H+ + L-Sorbose  (cytosol)
   Genes: Cyan7425_0626 or Cyan7425_1170 or Cyan7425_3872

205. murein D,D-carboxypeptidase (murein5px4p) (periplasm) (rxn08890), EC 3.4.16.4
   H2O + two disacharide linked murein units, pentapeptide crosslinked tetrapeptide (A2pm->D-ala) (middle of chain) ⇌ D-Alanine + two disacharide linked murein units, tetrapeptide corsslinked tetrapeptide (A2pm->D-ala) (middle of chain)  (cytosol)
   Genes: Cyan7425_0629 or Cyan7425_0687 or Cyan7425_3331 or Cyan7425_3438 or Cyan7425_3689 or Cyan7425_4833

206. murein D,D-carboxypeptidase (murein5px4px4p) (periplasm) (rxn08891), EC 3.4.16.4
   H2O + three disacharide linked murein units (pentapeptide crosslinked tetrapeptide (A2pm->D-ala) tetrapeptide corsslinked tetrapeptide (A2pm->D-ala)) (middle of chain) ⇌ D-Alanine + three disacharide linked murein units (tetrapeptide crosslinked tetrapeptide (A2pm->D-ala) & tetrapeptide corsslinked tetrapeptide (A2pm->D-ala)) (middle of chain)  (cytosol)
   Genes: Cyan7425_0629 or Cyan7425_0687 or Cyan7425_3331 or Cyan7425_3438 or Cyan7425_3689 or Cyan7425_4833

207. murein D,D-carboxypeptidase (murein5p3p) (periplasm) (rxn08894), EC 3.4.16.4
   D-Alanine + two linked disacharide tetrapeptide and tripeptide murein units (uncrosslinked, middle of chain) → H2O + two linked disacharide pentapeptide and tripeptide murein units (uncrosslinked, middle of chain)  (cytosol)
   Genes: Cyan7425_0629 or Cyan7425_0687 or Cyan7425_3331 or Cyan7425_3438 or Cyan7425_3689 or Cyan7425_4833

208. murein L,D-carboxypeptidase (murein5p5p) (periplasm) (rxn08928), EC 3.4.17.13
   Ala-Ala + two linked disacharide pentapeptide and tripeptide murein units (uncrosslinked, middle of chain) → H2O + two linked disacharide pentapeptide murein units (uncrosslinked, middle of chain)  (cytosol)
   Genes: Cyan7425_1985 or Cyan7425_2396

209. murein D,D-carboxypeptidase (murein5p5p) (periplasm) (rxn08892), EC 3.4.16.4
   H2O + two linked disacharide pentapeptide murein units (uncrosslinked, middle of chain) → D-Alanine + two linked disacharide pentapeptide and tetrapeptide murein units (uncrosslinked, middle of chain)  (cytosol)
   Genes: Cyan7425_0629 or Cyan7425_0687 or Cyan7425_3331 or Cyan7425_3438 or Cyan7425_3689 or Cyan7425_4833

210. murein L,D-carboxypeptidase (murein4p3p) (periplasm) (rxn08929), EC 3.4.17.13
   H2O + two linked disacharide tetrapeptide and tripeptide murein units (uncrosslinked, middle of chain) ⇌ D-Alanine + two linked disacharide tripeptide murein units (uncrosslinked, middle of chain)  (cytosol)
   Genes: Cyan7425_1985 or Cyan7425_2396

211. D-alanine:oxygen oxidoreductase (deaminating) (rxn04092), EC 1.4.3.19
   H2O + O2 + D-Alanine → NH3 + H2O2 + Pyruvate  (cytosol)
   Genes: Cyan7425_5036

212. pyruvate synthase (rxn05938), EC 1.2.7.1
   Pyruvate + CoA + 2 Oxidized ferredoxin → H+ + Acetyl-CoA + CO2 + 2 Reduced ferredoxin  (cytosol)
   Genes: Cyan7425_4369

213. ferredoxin-NADP reductase (rxn05937), EC 1.18.1.2
   H+ + NADP + 2 Reduced ferredoxin ⇌ NADPH + 2 Oxidized ferredoxin  (cytosol)
   Genes: (Cyan7425_3903 and Cyan7425_5047) or (Cyan7425_4458 and Cyan7425_5047) or (Cyan7425_0882 and Cyan7425_5047) or (Cyan7425_3169 and Cyan7425_5047)

214. Uptake Hydrogenase (UPHYDR), EC 1.12.7.2
   2 Oxidized ferredoxin + H2 → 2 H+ + 2 Reduced ferredoxin  (cytosol)
   Genes: (Cyan7425_4048) and (Cyan7425_4049)

215. ferredoxin-sulfite reductase (rxn05902), EC 1.8.7.1
   7 H+ + Sulfite + 6 Reduced ferredoxin → 3 H2O + H2S + 6 Oxidized ferredoxin  (cytosol)
   Genes: Cyan7425_3868

216. Oxygen Independent coproporphyrinogen-III oxidase (rxn13682)
   2 NADPH + 2 S-Adenosyl-L-methionine + 4 Oxidized ferredoxin + CoproporphyrinogenIII → 2 H+ + 2 NADP + 2 CO2 + 2 L-Methionine + 4 Reduced ferredoxin + ProtoporphyrinogenIX + 2 5'-Deoxyadenosine  (cytosol)
   Genes: Cyan7425_4779 or Cyan7425_1516

217. L-methionine:thioredoxin-disulfide S-oxidoreductase (rxn07437), EC 1.8.4.11
   H2O + L-Methionine + trdox ⇌ trdrd + L-Methionine (S)-S-oxide  (cytosol)
   Genes: Cyan7425_2540 or Cyan7425_4166

218. cysteine synthase (Thiosulfate) (rxn05733), EC 2.5.1.49
   O-Acetyl-L-serine + trdrd + H2S2O3 → Acetate + Sulfite + L-Cysteine + trdox  (cytosol)
   Genes: Cyan7425_2860

219. O-Acetylhomoserine succinate-lyase (adding cysteine) (rxn03382), EC 2.5.1.48
   Selenocysteine + O-Acetylhomoserine ⇌ H+ + Acetate + Selenocystathionine  (cytosol)
   Genes: Cyan7425_2860

220. Selenocystathionine Lysteine-lyase (deaminating) (rxn03374), EC 4.4.1.1
   H2O + Selenocystathionine ⇌ NH3 + 2-Oxobutyrate + Selenocysteine  (cytosol)
   Genes: Cyan7425_1266

221. (S)-2-Aceto-2-hydroxybutanoate pyruvate-lyase (carboxylating) (rxn03194), EC 2.2.1.6
   2-Oxobutyrate + 2-Hydroxyethyl-ThPP → TPP + 2-Aceto-2-hydroxybutanoate  (cytosol)
   Genes: Cyan7425_0544

222. protoporphyrinogen oxidase (aerobic) (rxn09179), EC 1.3.3.4
   1.5 O2 + ProtoporphyrinogenIX → 3 H2O + Protoporphyrin  (cytosol)
   Genes: Cyan7425_3491

223. Mehler reaction, ferredoxin dependent (Mehler_Fd)
   O2 + 4 H+ + 4 Reduced ferredoxin → 2 H2O + 4 Oxidized ferredoxin  (cytosol)
   Genes: Cyan7425_1859 and Cyan7425_1857

224. murein D,D-carboxypeptidase (murein5p4p) (periplasm) (rxn08893), EC 3.4.16.4
   H2O + two linked disacharide pentapeptide and tetrapeptide murein units (uncrosslinked, middle of chain) → D-Alanine + two linked disacharide tetrapeptide murein units (uncrosslinked, middle of chain)  (cytosol)
   Genes: Cyan7425_0629 or Cyan7425_0687 or Cyan7425_3331 or Cyan7425_3438 or Cyan7425_3689 or Cyan7425_4833

225. murein L,D-carboxypeptidase (murein4p4p) (periplasm) (rxn08927), EC 3.4.17.13
   H2O + two linked disacharide tetrapeptide murein units (uncrosslinked, middle of chain) → D-Alanine + two linked disacharide tetrapeptide and tripeptide murein units (uncrosslinked, middle of chain)  (cytosol)
   Genes: Cyan7425_1985 or Cyan7425_2396

226. rxn11599, EC 3.5.2.6
   H2O + Penicillin G → H+ + Benzylpenicilloic acid  (cytosol)
   Genes: Cyan7425_0693 or Cyan7425_1147 or Cyan7425_4774

227. Purine nucleoside:orthophosphate ribosyltransferase (rxn01684), EC 2.4.2.1
   H+ + Phosphate + Nebularine ⇌ Ribose 1-phosphate + Purine  (cytosol)
   Genes: Cyan7425_0777

228. Trihexosylceramide N-acetylhexosaminohydrolase (rxn02922), EC 3.2.1.52
   H2O + Globoside → N-Acetyl-D-chondrosamine + Trihexosylceramide  (cytosol)
   Genes: Cyan7425_0839

229. Amylomaltase (maltohexaose) (rxn08129), EC 2.4.1.25
   Maltose + Maltohexaose ⇌ D-Glucose + Maltoheptaose  (cytosol)
   Genes: Cyan7425_1055

230. beta-glucosidase (methyl-alpha-D-glucoside) (rxn09978), EC 3.2.1.21
   H2O + alpha-Methyl-D-glucoside ⇌ D-Glucose + Methanol  (cytosol)
   Genes: Cyan7425_3061

231. beta-glucosidase (rxn09979), EC 3.2.1.21
   H2O + beta-Methylglucoside ⇌ D-Glucose + Methanol  (cytosol)
   Genes: Cyan7425_3061

232. Teichoic acid (unsubstituted) export (rxn10194), EC 3.6.3.40
   Prenol-45n teichoic acid + Peptidoglycan polymer (n-1 subunits) ⇌ Undecaprenylphosphate + glycerol teichoic acid (n=45), linked, unsubstituted  (cytosol)
   Genes: Cyan7425_1102 or Cyan7425_1725

233. Teichoic acid (glucose substituted) export (rxn10195), EC 3.6.3.40
   Peptidoglycan polymer (n-1 subunits) + Prenol-45n teichoic acid-glucose substituted ⇌ Undecaprenylphosphate + glycerol teichoic acid (n=45), linked, glucose substituted  (cytosol)
   Genes: Cyan7425_1102 or Cyan7425_1725

234. Teichoic acid (D-alanine substituted) export (rxn10196), EC 3.6.3.40
   Peptidoglycan polymer (n-1 subunits) + Prenol-45n teichoic acid-alanine substituted ⇌ Undecaprenylphosphate + glycerol teichoic acid (n=45), linked, D-ala substituted  (cytosol)
   Genes: Cyan7425_1102 or Cyan7425_1725

235. acyl-CoA dehydrogenase (hexadecanoyl-CoA) (rxn05732), EC 1.3.99.3
   NADH + H+ + (2E)-Hexadecenoyl-CoA → NAD + Palmitoyl-CoA  (cytosol)
   Genes: Cyan7425_1173

236. (S)-2-methylbutanoyl-CoA:acceptor 2,3-oxidoreductase (rxn02270), EC 1.3.99.3
   FADH2 + Tiglyl-CoA → FAD + 2-Methylbutyryl-CoA  (cytosol)
   Genes: Cyan7425_1173

237. acyl-CoA dehydrogenase (octanoyl-CoA) (rxn10011), EC 1.3.99.3
   NADH + H+ + (2E)-Octenoyl-CoA → NAD + Octanoyl-CoA  (cytosol)
   Genes: Cyan7425_1173

238. acyl-CoA dehydrogenase (decanoyl-CoA) (rxn10012), EC 1.3.99.3
   NADH + H+ + (2E)-Decenoyl-CoA → NAD + Decanoyl-CoA  (cytosol)
   Genes: Cyan7425_1173

239. acyl-CoA dehydrogenase (dodecanoyl-CoA) (rxn10013), EC 1.3.99.3
   NADH + H+ + (2E)-Dodecenoyl-CoA → NAD + Lauroyl-CoA  (cytosol)
   Genes: Cyan7425_1173

240. acyl-CoA dehydrogenase (tetradecanoyl-CoA) (rxn10014), EC 1.3.99.3
   NADH + H+ + (2E)-Tetradecenoyl-CoA → NAD + Myristoyl-CoA  (cytosol)
   Genes: Cyan7425_1173

241. Myristicoyl-CoA desaturase (n-C14:0CoA -> n-C14:1CoA) (rxn09460), EC 1.14.19.1
   O2 + H+ + NADPH + Myristoyl-CoA → 2 H2O + NADP + Tetradecenoyl-CoA  (cytosol)
   Genes: Cyan7425_2875 or Cyan7425_2875 or Cyan7425_4595 or Cyan7425_4595

242. FACOAL170(ISO) (rxn05252), EC 6.2.1.3
   H+ + ATP + CoA + fa11 → PPi + AMP + fa11coa  (cytosol)
   Genes: Cyan7425_1330 or Cyan7425_2876 or Cyan7425_4979 or Cyan7425_0001 or Cyan7425_3066

243. FACOAL170(anteiso) (rxn05251), EC 6.2.1.3
   H+ + ATP + CoA + fa12 → PPi + AMP + fa12coa  (cytosol)
   Genes: Cyan7425_1330 or Cyan7425_2876 or Cyan7425_4979 or Cyan7425_0001 or Cyan7425_3066

244. FACOAL160(ISO) (rxn05250), EC 6.2.1.3
   H+ + ATP + CoA + fa6 → PPi + AMP + fa6coa  (cytosol)
   Genes: Cyan7425_1330 or Cyan7425_2876 or Cyan7425_4979 or Cyan7425_0001 or Cyan7425_3066

245. FACOAL150(ISO) (rxn05249), EC 6.2.1.3
   H+ + ATP + CoA + fa3 → PPi + AMP + fa3coa  (cytosol)
   Genes: Cyan7425_1330 or Cyan7425_2876 or Cyan7425_4979 or Cyan7425_0001 or Cyan7425_3066

246. FACOAL150(anteiso) (rxn05248), EC 6.2.1.3
   H+ + ATP + CoA + fa4 → PPi + AMP + fa4coa  (cytosol)
   Genes: Cyan7425_1330 or Cyan7425_2876 or Cyan7425_4979 or Cyan7425_0001 or Cyan7425_3066

247. FACOAL140(ISO) (rxn05247), EC 6.2.1.3
   H+ + ATP + CoA + fa1 → PPi + AMP + fa1coa  (cytosol)
   Genes: Cyan7425_1330 or Cyan7425_2876 or Cyan7425_4979 or Cyan7425_0001 or Cyan7425_3066

248. fatty-acid--CoA ligase (n-C26:0), peroxisomal (rxn09445), EC 6.2.1.3
   H+ + ATP + CoA + hexacosanoate → PPi + AMP + Hexacosanoyl-CoA  (cytosol)
   Genes: Cyan7425_1330 or Cyan7425_2876 or Cyan7425_4979 or Cyan7425_0001 or Cyan7425_3066

249. fatty-acid--CoA ligase (n-C24:0), peroxisomal (rxn09446), EC 6.2.1.3
   H+ + ATP + CoA + tetracosanoate → PPi + AMP + Lignoceroyl-CoA  (cytosol)
   Genes: Cyan7425_1330 or Cyan7425_2876 or Cyan7425_4979 or Cyan7425_0001 or Cyan7425_3066

250. fatty-acid--CoA ligase (octadecynoate) (rxn09447), EC 6.2.1.3
   H+ + ATP + CoA + octadecynoate → PPi + AMP + Octadecynoyl-CoA  (cytosol)
   Genes: Cyan7425_1330 or Cyan7425_2876 or Cyan7425_4979 or Cyan7425_0001 or Cyan7425_3066

251. fatty-acid--CoA ligase (Iso-C16:1) (rxn10019), EC 6.2.1.3
   ATP + CoA + Fatty acid (Iso-C16:1) ⇌ PPi + AMP + Iso-C16:1 CoA  (cytosol)
   Genes: Cyan7425_1330 or Cyan7425_2876 or Cyan7425_4979 or Cyan7425_0001 or Cyan7425_3066

252. fatty-acid--CoA ligase (anteiso-C17:1) (rxn10020), EC 6.2.1.3
   ATP + CoA + Fatty acid (Anteiso-C17:1) ⇌ PPi + AMP + Anteiso-C17:1 CoA  (cytosol)
   Genes: Cyan7425_1330 or Cyan7425_2876 or Cyan7425_4979 or Cyan7425_0001 or Cyan7425_3066

253. fatty-acid--CoA ligase (Iso-C17:1) (rxn10021), EC 6.2.1.3
   ATP + CoA + Fatty acid (Iso-C17:1) ⇌ PPi + AMP + Iso-C17:1 CoA  (cytosol)
   Genes: Cyan7425_1330 or Cyan7425_2876 or Cyan7425_4979 or Cyan7425_0001 or Cyan7425_3066

254. fatty-acid--CoA ligase (Iso-C14:0) (rxn10404), EC 6.2.1.3
   H+ + ATP + CoA + fa1 → PPi + AMP + Iso-C14:0 CoA  (cytosol)
   Genes: Cyan7425_1330 or Cyan7425_2876 or Cyan7425_4979 or Cyan7425_0001 or Cyan7425_3066

255. fatty-acid--CoA ligase (anteiso-C15:0) (rxn10405), EC 6.2.1.3
   H+ + ATP + CoA + fa4 → PPi + AMP + Anteiso-C15:0 CoA  (cytosol)
   Genes: Cyan7425_1330 or Cyan7425_2876 or Cyan7425_4979 or Cyan7425_0001 or Cyan7425_3066

256. fatty-acid--CoA ligase (Iso-C15:0) (rxn10406), EC 6.2.1.3
   H+ + ATP + CoA + fa3 → PPi + AMP + Iso-C15:0 CoA  (cytosol)
   Genes: Cyan7425_1330 or Cyan7425_2876 or Cyan7425_4979 or Cyan7425_0001 or Cyan7425_3066

257. fatty-acid--CoA ligase (Iso-C16:0) (rxn10407), EC 6.2.1.3
   H+ + ATP + CoA + fa6 → PPi + AMP + Iso-C16:0 CoA  (cytosol)
   Genes: Cyan7425_1330 or Cyan7425_2876 or Cyan7425_4979 or Cyan7425_0001 or Cyan7425_3066

258. fatty-acid--CoA ligase (anteiso-C17:0) (rxn10408), EC 6.2.1.3
   H+ + ATP + CoA + fa12 → PPi + AMP + Anteiso-C17:0 CoA  (cytosol)
   Genes: Cyan7425_1330 or Cyan7425_2876 or Cyan7425_4979 or Cyan7425_0001 or Cyan7425_3066

259. fatty-acid--CoA ligase (Iso-C17:0) (rxn10409), EC 6.2.1.3
   H+ + ATP + CoA + fa11 → PPi + AMP + Iso-C17:0 CoA  (cytosol)
   Genes: Cyan7425_1330 or Cyan7425_2876 or Cyan7425_4979 or Cyan7425_0001 or Cyan7425_3066

260. L-Arabinono-1,5-lactone lactonohydrolase (rxn01829), EC 3.1.1.17
   H2O + L-Arabinono-1,5-lactone → H+ + L-Arabinonate  (cytosol)
   Genes: Cyan7425_1813

261. murein L,D-carboxypeptidase (murein5px4p) (periplasm) (rxn08926), EC 3.4.17.13
   H2O + two disacharide linked murein units, pentapeptide crosslinked tetrapeptide (A2pm->D-ala) (middle of chain) ⇌ Ala-Ala + two disacharide linked murein units, tripeptide crosslinked tetrapeptide (A2pm->D-ala) (middle of chain)  (cytosol)
   Genes: Cyan7425_1985 or Cyan7425_2396

262. murein L,D-carboxypeptidase (murein5px3p) (periplasm) (rxn08930), EC 3.4.17.13
   H2O + two disacharide linked murein units, pentapeptide corsslinked tripeptide (A2pm->A2pm) (middle of chain) ⇌ Ala-Ala + two disacharide linked murein units, tripeptide crosslinked tripeptide (A2pm->A2pm) (middle of chain)  (cytosol)
   Genes: Cyan7425_1985 or Cyan7425_2396

263. Gal-beta1->3GalNAc-beta1->4Gal-beta1->4Glc-beta1->1'Cer (rxn03462), EC 3.2.1.23
   H2O + GA1 → GA2 + Galactose  (cytosol)
   Genes: Cyan7425_2021

264. beta-D-Galactosyl-1,4-beta-D-glucosylceramide (rxn02495), EC 3.2.1.52
   H2O + GA2 → N-Acetyl-D-chondrosamine + LacCer  (cytosol)
   Genes: Cyan7425_0839

265. Galactosylglycerol galactohydrolase (rxn02581), EC 3.2.1.23
   H2O + Galactosylglycerol → Glycerol + Galactose  (cytosol)
   Genes: Cyan7425_2021

266. Lactose 6-phosphate galactohydrolase (rxn01228), EC 3.2.1.23
   H2O + Lactose-6-phosphate → H+ + Phosphate + LACT  (cytosol)
   Genes: Cyan7425_2021

267. Lactose galactohydrolase (rxn00816), EC 3.2.1.23
   H2O + LACT → D-Glucose + Galactose  (cytosol)
   Genes: Cyan7425_2021

268. D-Galactosyl-N-acetyl-D-galactosaminyl-(N-acetylneuraminyl)-D- (rxn06751), EC 3.2.1.23
   H2O + GM1 → GM2 + Galactose  (cytosol)
   Genes: Cyan7425_2021

269. rxn07056, EC 3.5.1.19
   H2O + Amide → NH3 + Carboxylic acid  (cytosol)
   Genes: Cyan7425_2210

270. Phenol sulfate sulfohydrolase (rxn00925), EC 3.1.6.1
   H2O + Arylsulfate → H+ + Sulfate + Phenol  (cytosol)
   Genes: Cyan7425_2475

271. Sulfate adenyltransferase (rxn09240), EC 2.7.7.4
   H2O + ATP + GTP + Sulfate → PPi + Phosphate + GDP + APS  (cytosol)
   Genes: Cyan7425_0254 and Cyan7425_2080

272. Cyanoglycoside glucohydrolase (rxn06823), EC 3.2.1.21
   H2O + Cyanoglycoside → D-Glucose + Cyanohydrin  (cytosol)
   Genes: Cyan7425_3061

273. rxn06285, EC 2.1.1.72
   S-Adenosyl-L-methionine + DNA adenine → H+ + S-Adenosyl-homocysteine + DNA 6-methylaminopurine  (cytosol)
   Genes: (Cyan7425_3148) and (Cyan7425_3837)

274. Glutathione:poly(4-glutamyl-cysteinyl)glycine (rxn06540), EC 2.3.2.15
   GSH + [Glu(-Cys)]n-Gly ⇌ Glycine + [Glu(-Cys)]n+1-Gly  (cytosol)
   Genes: Cyan7425_3773

275. glycine-cleavage complex (lipoamide), mitochondrial (rxn09499), EC 1.4.4.2
   H+ + Glycine + Lipoamide ⇌ CO2 + S-aminomethyldihydrolipoamide  (cytosol)
   Genes: Cyan7425_2217

276. glycine-cleavage system (lipoamide) irreversible, mitochondrial (rxn09498), EC 2.1.2.10
   Tetrahydrofolate + S-aminomethyldihydrolipoamide → NH3 + 5-10-Methylenetetrahydrofolate + Dihydrolipoamide  (cytosol)
   Genes: Cyan7425_2036 and Cyan7425_2217 and Cyan7425_5041 and (Cyan7425_2547 or Cyan7425_2037)

277. 5-Methyltetrahyfrofolate:(acceptor) oxidoreductase (rxn00909), EC 1.5.1.20
   FADH2 + 5-10-Methylenetetrahydrofolate ⇌ FAD + 5-Methyltetrahydrofolate  (cytosol)
   Genes: Cyan7425_1687

278. Dihydrolipoamide:NAD+ oxidoreductase (rxn01241), EC 1.8.1.4
   NAD + Dihydrolipoamide ⇌ NADH + H+ + Lipoamide  (cytosol)
   Genes: Cyan7425_5041

279. Dihydrolipoamide:FAD+ oxidoreductase (rxn01241b), EC 1.8.1.4
   FAD + Dihydrolipoamide ⇌ H+ + FADH2 + Lipoamide  (cytosol)
   Genes: Cyan7425_5041

280. 3',5'-Cyclic-nucleotide 5'-nucleotidohydrolase (rxn02334), EC 3.1.4.17
   H2O + 3',5'-Cyclic nucleotide → Nucleoside 5'-phosphate  (cytosol)
   Genes: Cyan7425_3861

281. 3',5'-cyclic-nucleotide phosphodiesterase (rxn09559), EC 3.1.4.17
   H2O + 3',5'-Cyclic CMP → CMP  (cytosol)
   Genes: Cyan7425_3861

282. 3',5'-cyclic-nucleotide phosphodiesterase (rxn09560), EC 3.1.4.17
   H2O + 3',5'-Cyclic IMP → IMP  (cytosol)
   Genes: Cyan7425_3861

283. 3',5'-cyclic-nucleotide phosphodiesterase (rxn09561), EC 3.1.4.17
   H2O + 3',5'-Cyclic dAMP → dAMP  (cytosol)
   Genes: Cyan7425_3861

284. 2-dehydro-D-gluconate:NADP+ 2-oxidoreductase (rxn14298), EC 1.1.1.274
   NADP + 2-Keto-D-gluconic acid ⇌ H+ + NADPH + 2,5-diketo-D-gluconate  (cytosol)
   Genes: Cyan7425_3927

285. (3R)-3-Hydroxyacyl-CoA:NADP+ oxidoreductase (rxn12767), EC 1.1.1.36
   H+ + NADPH + 3-Oxodecanoyl-CoA ⇌ NADP + (R)-Hydroxydecanoyl-CoA  (cytosol)
   Genes: Cyan7425_4055

286. (R)-Hydroxyacyl-CoA:NADP oxidoreductase (rxn12768), EC 1.1.1.36
   H+ + NADPH + 3-Oxododecanoyl-CoA ⇌ NADP + (R)-3-Hydroxydodecanoyl-CoA  (cytosol)
   Genes: Cyan7425_4055

287. (3R)-3-Hydroxyacyl-CoA:NADP+ oxidoreductase (rxn12769), EC 1.1.1.36
   H+ + NADPH + 3-Oxotetradecanoyl-CoA ⇌ NADP + (R)-3-hydroxytetradecanoyl-coa  (cytosol)
   Genes: Cyan7425_4055

288. (3R)-3-Hydroxyacyl-CoA:NADP+ oxidoreductase (rxn12770), EC 1.1.1.36
   H+ + NADPH + 3-Oxohexanoyl-CoA ⇌ NADP + (R)-Hydroxyhexanoyl-CoA  (cytosol)
   Genes: Cyan7425_4055

289. (3R)-3-Hydroxyacyl-CoA:NADP+ oxidoreductase (rxn12771), EC 1.1.1.36
   H+ + NADPH + 3-Oxooctanoyl-CoA ⇌ NADP + (R)-Hydroxyoctanoyl-CoA  (cytosol)
   Genes: Cyan7425_4055

290. 2-Acetolactate carboxy-lyase (rxn02113), EC 4.1.1.5
   H+ + ALCTT → CO2 + ACTN  (cytosol)
   Genes: Cyan7425_4157

291. nitric oxide, NADPH2:oxygen oxidoreductase (rxn03991), EC 1.14.12.17
   2 O2 + NADPH + 2 NO → H+ + NADP + 2 Nitrate  (cytosol)
   Genes: Cyan7425_4441

292. nitric oxide, NAD(P)H2:oxygen oxidoreductase (rxn03990), EC 1.14.12.17
   2 O2 + NADH + 2 NO → NAD + H+ + 2 Nitrate  (cytosol)
   Genes: Cyan7425_4441

293. DNA-6-O-methylguanine:protein-L-cysteine S-methyltransferase (rxn06647), EC 2.1.1.63
   Protein L-cysteine + DNA containing 6-O-methylguanine → Protein S-methyl-L-cysteine + DNA containing guanine  (cytosol)
   Genes: Cyan7425_4855

294. N-ethylglycine:oxygen oxidoreductase (deaminating) (rxn04094), EC 1.4.3.19
   H2O + O2 + N-Ethylglycine → H2O2 + Glyoxalate + Ethylamine  (cytosol)
   Genes: Cyan7425_5036

295. sarcosine:oxygen oxidoreductase (deaminating) (rxn04093), EC 1.4.3.19
   H2O + O2 + Sarcosine → H2O2 + Glyoxalate + Methanamine  (cytosol)
   Genes: Cyan7425_5036

296. carbamate hydro-lyase (rxn05063), EC 4.2.1.104
   H2O + Cyanate → Carbamate  (cytosol)
   Genes: Cyan7425_0296

297. tRNA-guanine:queuine tRNA-ribosyltransferase (rxn06485), EC 2.4.2.29
   tRNA guanine + Base Q ⇌ H+ + Guanine + tRNA queuine  (cytosol)
   Genes: Cyan7425_0919

298. Biotin synthase (rxn08180), EC 2.8.1.6
   Dethiobiotin + S-Adenosyl-L-methionine + S → H+ + BIOT + L-Methionine + 5'-Deoxyadenosine  (cytosol)
   Genes: Cyan7425_1531

299. rxn11573
   Lycopene → beta-Carotene  (cytosol)